Propanoate metabolism in Methylobacterium nodulans (strain ORS2060 / LMG 21967)
Subsystem of Path2Models BMID000000141570, a genome-scale metabolic model of Methylobacterium nodulans (strain ORS2060 / LMG 21967). It holds 26 reactions and 55 genes.
The model assigns no subsystems; reactions are grouped by the KEGG pathway of their KEGG reaction, so a group may be only a fragment of its pathway. Arrows are two-way because the pipeline did not curate directions.

1. Acetoacetate carboxy-lyase (acetone-forming) (MNXR472_i), EC 4.1.1.4
   H(+) + acetoacetate <=> CO(2) + acetone  (intracellular)
   Genes: Mnod_4592 or Mnod_7618 or MetaCyc_GCZK_4637_MONOMER or MetaCyc_GCZK_7706_MONOMER
   KEGG R01366

2. (S)-Methylmalonate semialdehyde:NAD+ oxidoreductase (CoA-propanoylating) (MNXR3609_i), EC 1.2.1.27
   CoA + NAD(+) + (S)-methylmalonate semialdehyde <=> NADH(2-) + CO(2) + propionyl-CoA(4-)  (intracellular)
   Genes: Mnod_2175 or Mnod_2521
   KEGG R00935

3. malonyl-CoA carboxy-lyase (acetyl-CoA-forming) (MNXR3439_i), EC 4.1.1.9
   H(+) + malonyl-CoA(5-) <=> CO(2) + acetyl-CoA(4-)  (intracellular)
   Genes: Mnod_7252
   KEGG R00233

4. Acetyl-CoA:acetyl-CoA C-acetyltransferase (MNXR341_i), EC 2.3.1.16, 2.3.1.9
   CoA + acetoacetyl-CoA(4-) <=> 2 acetyl-CoA(4-)  (intracellular)
   Genes: Mnod_3077 or Mnod_3980 or Mnod_4781 or Mnod_5240 or Mnod_5443 or Mnod_5917 or Mnod_6744 or Mnod_7471
   KEGG R00238

5. 3-Oxopropanoate:NAD+ oxidoreductase (decarboxylating, CoA-acetylating) (MNXR3607_i), EC 1.2.1.-, 1.2.1.18, 1.2.1.27
   CoA + 3-oxopropanoate + NAD(+) <=> NADH(2-) + CO(2) + acetyl-CoA(4-)  (intracellular)
   Genes: Mnod_2175 or Mnod_2521 or MetaCyc_GCZK_2199_MONOMER or MetaCyc_GCZK_2546_MONOMER
   KEGG R00705

6. 3-Oxopropanoate:NADP+ oxidoreductase (decarboxylating, CoA-acetylating) (MNXR5704_i), EC 1.2.1.-, 1.2.1.18
   CO(2) + acetyl-CoA(4-) + NADPH <=> CoA + 3-oxopropanoate + NADP(+)  (intracellular)
   Genes: Mnod_2175 or Mnod_2521
   KEGG R00706

7. L-Alanine:3-oxopropanoate aminotransferase (MNXR738_i), EC 2.6.1.18
   3-oxopropanoate + L-alanine zwitterion <=> beta-alanine zwitterion + pyruvate  (intracellular)
   Genes: Mnod_3410 or Mnod_4458 or MetaCyc_GCZK_4503_MONOMER or MetaCyc_GCZK_3437_MONOMER
   KEGG R00907

8. beta-alanine:2-oxoglutarate aminotransferase (MNXR32735_i), EC 2.6.1.19, 2.6.1.55
   3-oxopropanoate + L-glutamate <=> beta-alanine zwitterion + 2-oxoglutarate  (intracellular)
   Genes: Mnod_3410 or Mnod_4458
   KEGG R00908

9. 3-oxopropanoate:NADP+ oxidoreductase (CoA-malonylating) (MNXR8994_i), EC 1.2.1.-, 1.2.1.18, 1.2.1.75
   H(+) + malonyl-CoA(5-) + NADPH <=> CoA + 3-oxopropanoate + NADP(+)  (intracellular)
   Genes: Mnod_2175 or Mnod_2521
   KEGG R00740

10. Acetyl-CoA:propanoate CoA-transferase (MNXR8460_i), EC 2.8.3.1
   acetate + propionyl-CoA(4-) <=> acetyl-CoA(4-) + propionate  (intracellular)
   Genes: Mnod_2684
   KEGG R00928

11. Acetyl-CoA:carbon-dioxide ligase (ADP-forming) (MNXR358_i), EC 6.4.1.2
   H(+) + malonyl-CoA(5-) + ADP + phosphate <=> acetyl-CoA(4-) + ATP + bicarbonate  (intracellular)
   Genes: Mnod_0897 or Mnod_0898 or Mnod_1622 or Mnod_4594 or Mnod_6042 or Mnod_6043
   KEGG R00742

12. Propanoyl-CoA:carbon-dioxide ligase (ADP-forming) (MNXR4384_i), EC 6.4.1.3
   H(+) + (S)-methylmalonyl-CoA(5-) + ADP + phosphate <=> ATP + bicarbonate + propionyl-CoA(4-)  (intracellular)
   Genes: Mnod_1878 or Mnod_5510
   KEGG R01859

13. propanoyl-CoA:phosphate propanoyltransferase (MNXR4501_i), EC 2.3.1.8, 2.3.1.n10
   CoA + propanoyl phosphate <=> propionyl-CoA(4-) + phosphate  (intracellular)
   Genes: Mnod_0409 or Mnod_6908
   KEGG R00921

14. Propionyladenylate:CoA propionyltransferase (MNXR5630_i), EC 6.2.1.1, 6.2.1.17
   H(+) + AMP + propionyl-CoA(4-) <=> CoA + propanoyl-AMP(1-)  (intracellular)
   Genes: Mnod_2081 or Mnod_1158 or Mnod_3983 or Mnod_4783 or Mnod_5208
   KEGG R00926

15. ATP:propanoate adenylyltransferase (MNXR5887_i), EC 2.8.3.1, 6.2.1.1, 6.2.1.17
   H(+) + ATP + propionate <=> diphosphate(3-) + propanoyl-AMP(1-)  (intracellular)
   Genes: Mnod_2081 or Mnod_1158 or Mnod_3983 or Mnod_4783 or Mnod_5208
   KEGG R01354

16. Propanoyl-CoA:(acceptor) 2,3-oxidoreductase (MNXR59645_i), EC 1.3.8.7, 1.3.99.3
   Electron-transferring flavoprotein + propionyl-CoA(4-) <=> a reduced electron-transfer flavoprotein + acryloyl-CoA(4-)  (intracellular)
   Genes: Mnod_1203 or Mnod_4418 or Mnod_4672 or Mnod_6788
   KEGG R04432

17. 3-Hydroxypropionyl-CoA hydro-lyase (MNXR4458_i), EC 4.2.1.116, 4.2.1.17
   H2O + acryloyl-CoA(4-) <=> 3-hydroxypropanoyl-CoA(4-)  (intracellular)
   Genes: Mnod_0153 or Mnod_5242 or Mnod_7569
   KEGG R03045

18. lactoyl-CoA:propanoate CoA-transferase (MNXR14826_i), EC 2.8.3.1
   (S)-lactate + propionyl-CoA(4-) <=> lactoyl-CoA(4-) + propionate  (intracellular)
   Genes: Mnod_2684
   KEGG R01449

19. ATP:propanoate phosphotransferase (MNXR4375_i), EC 2.7.2.1, 2.7.2.15
   ATP + propionate <=> propanoyl phosphate + ADP  (intracellular)
   Genes: Mnod_0408 or Mnod_6909
   KEGG R01353

20. Acetoacetyl-CoA:acetate CoA-transferase (MNXR340_i), EC 2.8.3.8
   acetoacetate + acetyl-CoA(4-) <=> acetoacetyl-CoA(4-) + acetate  (intracellular)
   Genes: Mnod_2277 or Mnod_2278
   KEGG R01359

21. 3-Oxopropanoate:NAD+ oxidoreductase (decarboxylating, CoA-acetylating) (MNXR15324_i), EC 1.2.1.18
   H(+) + NADH(2-) + (R)-methylmalonyl-CoA(5-) <=> CoA + NAD(+) + (S)-methylmalonate semialdehyde  (intracellular)
   Genes: Mnod_2175 or Mnod_2521
   KEGG R03381

22. 1-aminocyclopropane-1-carboxylate aminohydrolase (isomerizing) (MNXR8529_i), EC 3.5.99.7
   NH4(+) + 2-oxobutanoate <=> 1-aminocyclopropanecarboxylic acid zwitterion + H2O  (intracellular)
   Genes: Mnod_5479 or MetaCyc_GCZK_5537_MONOMER
   KEGG R00997

23. Succinate:CoA ligase (ADP-forming) (MNXR4958_i), EC 6.2.1.4, 6.2.1.5
   ADP + phosphate + succinyl-CoA(5-) <=> CoA + succinate(2-) + ATP  (intracellular)
   Genes: Mnod_1124 or Mnod_1125
   KEGG R00405

24. Succinate:CoA ligase (GDP-forming) (MNXR55927_i), EC 6.2.1.4
   H(+) + CoA + succinate(2-) + GTP <=> GDP(2-) + phosphate + succinyl-CoA(5-)  (intracellular)
   Genes: Mnod_1124 or Mnod_1125
   KEGG R00432

25. (R)-Methylmalonyl-CoA CoA-carbonylmutase (MNXR3604_i), EC 5.4.99.2
   succinyl-CoA(5-) <=> (R)-methylmalonyl-CoA(5-)  (intracellular)
   Genes: Mnod_4573 or Mnod_5425
   KEGG R00833

26. Methylmalonyl-CoA epimerase (MNXR3601_i), EC 5.1.99.1
   (R)-methylmalonyl-CoA(5-) <=> (S)-methylmalonyl-CoA(5-)  (intracellular)
   Genes: Mnod_4142
   KEGG R02765

Genes: Mnod_1124, Mnod_1125, Mnod_3077, Mnod_3980, Mnod_4781, Mnod_5240, Mnod_5443, Mnod_5917, Mnod_6744, Mnod_7471, Mnod_4592, Mnod_7618, MetaCyc_GCZK_4637_MONOMER, MetaCyc_GCZK_7706_MONOMER, Mnod_4573, Mnod_5425, Mnod_4142, Mnod_1878, Mnod_5510, Mnod_2175, Mnod_2521, Mnod_0153, Mnod_5242, Mnod_7569, Mnod_7252, MetaCyc_GCZK_2199_MONOMER, MetaCyc_GCZK_2546_MONOMER, Mnod_3410, Mnod_4458, MetaCyc_GCZK_4503_MONOMER, MetaCyc_GCZK_3437_MONOMER, Mnod_2684, Mnod_0897, Mnod_0898, Mnod_1622, Mnod_4594, Mnod_6042, Mnod_6043, Mnod_0409, Mnod_6908, Mnod_2081, Mnod_1158, Mnod_3983, Mnod_4783, Mnod_5208, Mnod_0408, Mnod_6909, Mnod_1203, Mnod_4418, Mnod_4672, Mnod_6788, Mnod_2277, Mnod_2278, Mnod_5479, MetaCyc_GCZK_5537_MONOMER